One subsystem of Clostridium_sp_L2_50_kbase_refined (hzauzqy/Exogenous-Nutrients), a genome-scale metabolic model of an organism or community that the file does not name: 17 reactions and 16 genes.

1. (R)-2,3-Dihydroxy-3-methylpentanoate:NADP+ oxidoreductase
   (R)-2,3-Dihydroxy-3-methylpentanoate + NADP+ ⇌ (R)-3-Hydroxy-3-methyl-2-oxopentanoate + H+ + NADPH  (cytosol)
   Genes: Clostridium_sp._L2-50.fna_assembly.RAST.CDS.1955

2. dihydroxy-acid dehydratase (2,3-dihydroxy-3-methylbutanoate), EC 4.2.1.9
   (R)-2,3-Dihydroxy-3-methylbutanoate → 3-methyl-2-oxobutanoate + H2O  (cytosol)
   Genes: Clostridium_sp._L2-50.fna_assembly.RAST.CDS.174

3. 3-methyl-2-oxobutanoate synthase
   3-Carboxy-3-hydroxy-4-methylpentanoate + CoA + H+ ⇌ 3-methyl-2-oxobutanoate + Acetyl-CoA + H2O  (cytosol)
   Genes: Clostridium_sp._L2-50.fna_assembly.RAST.CDS.1745 or Clostridium_sp._L2-50.fna_assembly.RAST.CDS.220

4. Valine Transaminase, EC 2.6.1.42, 2.6.1.6
   2-Oxoglutarate + L-valine ⇌ 3-methyl-2-oxobutanoate + L-glutamate  (cytosol)
   Genes: Clostridium_sp._L2-50.fna_assembly.RAST.CDS.1669

5. Isoleucine Transaminase, EC 2.6.1.42
   2-Oxoglutarate + L-isoleucine ⇌ 3-methyl-2-oxopentanoate + L-glutamate  (cytosol)
   Genes: Clostridium_sp._L2-50.fna_assembly.RAST.CDS.1669

6. Leucine Transaminase, EC 2.6.1.42, 2.6.1.6, 2.6.1.67
   2-Oxoglutarate + L-leucine ⇌ 4-methyl-2-oxopentanoate + L-glutamate  (cytosol)
   Genes: Clostridium_sp._L2-50.fna_assembly.RAST.CDS.1669

7. Dihydroxy-acid dehydratase (2,3-dihydroxy-3-methylpentanoate), EC 4.2.1.9
   (R)-2,3-Dihydroxy-3-methylpentanoate → 3-methyl-2-oxopentanoate + H2O  (cytosol)
   Genes: Clostridium_sp._L2-50.fna_assembly.RAST.CDS.174

8. (2R,3S)-3-methylmalate:NAD+ oxidoreductase
   D-erythro-3-Methylmalate + NAD+ → 2-Oxobutanoate + CO2 + NADH  (cytosol)
   Genes: Clostridium_sp._L2-50.fna_assembly.RAST.CDS.175

9. (S)-2-Aceto-2-hydroxybutanoate pyruvate-lyase (carboxylating)
   2-Oxobutanoate + Hydroxy ethyl Thiamin diphosphate ⇌ (S)-2-Aceto-2-hydroxybutanoate + Thiamine diphosphate  (cytosol)
   Genes: (Clostridium_sp._L2-50.fna_assembly.RAST.CDS.173 or Clostridium_sp._L2-50.fna_assembly.RAST.CDS.1968) and (Clostridium_sp._L2-50.fna_assembly.RAST.CDS.1956 or Clostridium_sp._L2-50.fna_assembly.RAST.CDS.1967)

10. pyruvatethiamin diphosphate acetaldehydetransferase
   H+ + Pyruvate + Thiamine diphosphate → CO2 + Hydroxy ethyl Thiamin diphosphate  (cytosol)
   Genes: (Clostridium_sp._L2-50.fna_assembly.RAST.CDS.1967 or Clostridium_sp._L2-50.fna_assembly.RAST.CDS.1956) and (Clostridium_sp._L2-50.fna_assembly.RAST.CDS.1968 or Clostridium_sp._L2-50.fna_assembly.RAST.CDS.173)

11. 3-isopropylmalate dehydrogenase (EC 1.1.1.85)
   3-Carboxy-2-hydroxy-4-methylpentanoate + NAD+ ⇌ 3-Carboxy-4-methyl-2-oxopentanoate + H+ + NADH  (cytosol)
   Genes: Clostridium_sp._L2-50.fna_assembly.RAST.CDS.175

12. 3-isopropylmalate dehydratase, EC 4.2.1.33
   3-Carboxy-2-hydroxy-4-methylpentanoate ⇌ 2-Isopropylmaleate + H2O  (cytosol)
   Genes: Clostridium_sp._L2-50.fna_assembly.RAST.CDS.176 or (Clostridium_sp._L2-50.fna_assembly.RAST.CDS.177 and Clostridium_sp._L2-50.fna_assembly.RAST.CDS.176) or Clostridium_sp._L2-50.fna_assembly.RAST.CDS.177

13. 2-isopropylmalate hydratase, EC 4.2.1.33
   2-Isopropylmaleate + H2O ⇌ 3-Carboxy-3-hydroxy-4-methylpentanoate  (cytosol)
   Genes: Clostridium_sp._L2-50.fna_assembly.RAST.CDS.176 or (Clostridium_sp._L2-50.fna_assembly.RAST.CDS.176 and Clostridium_sp._L2-50.fna_assembly.RAST.CDS.177) or Clostridium_sp._L2-50.fna_assembly.RAST.CDS.177

14. ketol-acid reductoisomerase (2,3-dihydroxy-3-methylbutanoate), EC 1.1.1.383, 1.1.1.86
   (R)-2,3-Dihydroxy-3-methylbutanoate + NADP+ ⇌ (S)-2-Acetolactate + H+ + NADPH  (cytosol)
   Genes: Clostridium_sp._L2-50.fna_assembly.RAST.CDS.1955

15. ketol-acid reductoisomerase (2,3-dihydroxy-3-methylbutanoate)
   (R)-2,3-Dihydroxy-3-methylbutanoate + NADP+ ⇌ 2-Oxo-3-hydroxyisovalerate + H+ + NADPH  (cytosol)
   Genes: Clostridium_sp._L2-50.fna_assembly.RAST.CDS.1955

16. 2-Methylacetyl-CoA thiolase, EC 2.3.1.16, 2.3.1.9
   2-methylacetoacetyl-CoA(4-) + CoA → Acetyl-CoA + Propanoyl-CoA  (cytosol)
   Genes: Clostridium_sp._L2-50.fna_assembly.RAST.CDS.1791

17. Methylmalonyl Coenzyme A Decarboxylase, EC 4.1.1.41, 4.1.1.9
   H+ + (S)-methylmalonyl-CoA(5-) → CO2 + Propanoyl-CoA  (cytosol)
   Genes: Clostridium_sp._L2-50.fna_assembly.RAST.CDS.1840 or Clostridium_sp._L2-50.fna_assembly.RAST.CDS.1841 or Clostridium_sp._L2-50.fna_assembly.RAST.CDS.1837

Subsystem: Valine, leucine, and isoleucine metabolism